iNovo (GLBRC/iNovo): Citrate cycle (TCA cycle)
Organism: an organism or community that the file does not name
11 reactions and 15 genes.
The model file names no subsystems; reactions are grouped by the subsystem or pathway that their identifiers have in BiGG, VMH, KEGG or MetaCyc, so a group may be only a fragment of its pathway.

reaction | equation | compartment | EC | gene rule | PMID
R00268: oxalosuccinate carboxy-lyase (2-oxoglutarate-forming) | Oxalosuccinate <-> 2-Oxoglutarate + Carbon dioxide | cytosol | - | Saro_1282 | -
R01197: 2-oxoglutarate:ferredoxin oxidoreductase (decarboxylating) | 2 oxidized ferredoxin + 2-Oxoglutarate + CoA -> 2 reduced ferredoxin + Succinyl-CoA + Carbon dioxide + 2 H+ | cytosol | - | Saro_1757 or Saro_1758 | -
R00405: Succinate:CoA ligase (ADP-forming) | ATP + Succinate + CoA <-> ADP + Orthophosphate + Succinyl-CoA | cytosol | - | Saro_1181 or Saro_3170 | -
R00342: (S)-malate:NAD+ oxidoreductase | (S)-Malate + NAD+ <-> Oxaloacetate + NADH + H+ | cytosol | - | Saro_1182 | -
R00352: acetyl-CoA:oxaloacetate C-acetyltransferase (thioester-hydrolysing) | Acetyl-CoA + ADP + Orthophosphate + Oxaloacetate -> ATP + Citrate + CoA | cytosol | - | Saro_2032 | -
R01325: citrate hydro-lyase (cis-aconitate-forming) | Citrate <-> cis-Aconitate + water | cytosol | - | Saro_0425 | -
R01900: isocitrate hydro-lyase (cis-aconitate-forming) | Isocitrate <-> cis-Aconitate + water | cytosol | - | Saro_0425 | -
R00344: pyruvic carboxylase | ATP + Pyruvate + Bicarbonate + H+ -> ADP + Orthophosphate + Oxaloacetate | cytosol | - | nan | -
R01082: (S)-malate hydro-lyase (fumarate-forming) | (S)-Malate <-> Fumarate + water | cytosol | - | Saro_0188 or Saro_1696 | -
R02164a: succinate:quinone oxidoreductase1 | Ubiquinone-10 + Succinate <-> Ubiquinone-10, reduced + Fumarate | cytosol | - | Saro_1744 or Saro_1745 or Saro_1746 or Saro_2322 | -
R01899: Isocitrate:NADP+ oxidoreductase (decarboxylating) | Isocitrate + NAD+ -> 2-Oxoglutarate + Carbon dioxide + NADH + H+ | cytosol | - | Saro_1282 | -